Pathway: Nucleotide metabolism - Mycobacterium ostraviense
KEGG pathway mot01232
Organism: Mycobacterium ostraviense (Prokaryotes > Bacteria > Actinomycetota > Mycobacterium)
The steps and any description are KEGG's general ones. This genome's genes are matched to them by orthology.
Only part of this genome's gene assignments is listed here.
Class: Pathway map

Deoxyribonucleotide biosynthesis, ADP/GDP/CDP/UDP => dATP/dGTP/dCTP/dUTP (module M00053, complete in this genome)
1. ADP => dADP. dADP + Thioredoxin disulfide + H2O <=> Thioredoxin + ADP (R02017, EC 1.17.4.1). Catalysed by ribonucleoside-diphosphate reductase alpha chain: nrdE (LTS72_16940), LTS72_21285; ribonucleoside-diphosphate reductase beta chain: nrdF (LTS72_16925), LTS72_23495.
2. dADP <=> dATP. ATP + dADP <=> ADP + dATP (R01137, EC 2.7.4.6). Catalysed by nucleoside-diphosphate kinase: ndk (LTS72_05850).
3. New starting compound: GDP => dGDP. dGDP + Thioredoxin disulfide + H2O <=> GDP + Thioredoxin (R02019, EC 1.17.4.1). Catalysed by ribonucleoside-diphosphate reductase alpha chain: nrdE, LTS72_21285; ribonucleoside-diphosphate reductase beta chain: nrdF, LTS72_23495.
4. dGDP <=> dGTP. ATP + dGDP <=> ADP + dGTP (R01857, EC 2.7.4.6). Catalysed by nucleoside-diphosphate kinase: ndk.
5. New starting compound: CDP => dCDP. dCDP + Thioredoxin disulfide + H2O <=> Thioredoxin + CDP (R02024, EC 1.17.4.1). Catalysed by ribonucleoside-diphosphate reductase alpha chain: nrdE, LTS72_21285; ribonucleoside-diphosphate reductase beta chain: nrdF, LTS72_23495.
6. dCDP <=> dCTP. ATP + dCDP <=> ADP + dCTP (R02326, EC 2.7.4.6). Catalysed by nucleoside-diphosphate kinase: ndk.
7. New starting compound: UDP <=> dUDP. dUDP + Thioredoxin disulfide + H2O <=> Thioredoxin + UDP (R02018, EC 1.17.4.1). Catalysed by ribonucleoside-diphosphate reductase alpha chain: nrdE, LTS72_21285; ribonucleoside-diphosphate reductase beta chain: nrdF, LTS72_23495.
8. dUDP <=> dUTP. ATP + dUDP <=> ADP + dUTP (R02331, EC 2.7.4.6). Catalysed by nucleoside-diphosphate kinase: ndk.

Pyrimidine deoxyribonucleotide biosynthesis, UDP => dTTP (module M00938, complete in this genome)
1. UDP <=> dUDP. Reaction R02018 (nrdE, LTS72_21285, nrdF, LTS72_23495), as in step 7 of module M00053.
2. dUDP <=> dUTP. Reaction R02331 (ndk), as in step 8 of module M00053.
3. dUTP => dUMP. dUTP + H2O <=> dUMP + Diphosphate (R02100, EC 3.6.1.23). Catalysed by dUTP diphosphatase: dut (LTS72_14630).
4. dUMP => dTMP. dUMP + 5,10-Methylenetetrahydrofolate <=> Dihydrofolate + dTMP (R02101, EC 2.1.1.45). Catalysed by thymidylate synthase: LTS72_15000. Alternatively: 5,10-Methylenetetrahydrofolate + dUMP + NADPH + H+ <=> Tetrahydrofolate + dTMP + NADP+ (R06613, EC 2.1.1.148). Catalysed by thymidylate synthase (FAD): thyX (LTS72_14910).
5. dTMP => dTDP. ATP + dTMP <=> ADP + dTDP (R02094, EC 2.7.4.9). Catalysed by dTMP kinase: LTS72_18890.
6. dTDP <=> dTTP. ATP + dTDP <=> ADP + dTTP (R02093, EC 2.7.4.6). Catalysed by nucleoside-diphosphate kinase: ndk.

Guanine ribonucleotide biosynthesis, IMP => GDP,GTP (module M00050, complete in this genome)
1. IMP => Xanthosine 5'-phosphate. IMP + NAD+ + H2O <=> Xanthosine 5'-phosphate + NADH + H+ (R01130, EC 1.1.1.205). Catalysed by IMP dehydrogenase: LTS72_19920, guaB (LTS72_19925).
2. Xanthosine 5'-phosphate => GMP. ATP + Xanthosine 5'-phosphate + Ammonia <=> AMP + Diphosphate + GMP (R01230, EC 6.3.5.2). Catalysed by GMP synthase (glutamine-hydrolysing): guaA (LTS72_19855). Alternatively: ATP + Xanthosine 5'-phosphate + L-Glutamine + H2O <=> AMP + Diphosphate + GMP + L-Glutamate (R01231, EC 6.3.5.2). Catalysed by GMP synthase (glutamine-hydrolysing): guaA.
3. GMP <=> GDP. ATP + GMP <=> ADP + GDP (R00332, EC 2.7.4.8). Catalysed by guanylate kinase: gmk (LTS72_13415).
4. GDP <=> GTP. ATP + GDP <=> ADP + GTP (R00330, EC 2.7.4.6). Catalysed by nucleoside-diphosphate kinase: ndk.

Pyrimidine ribonucleotide biosynthesis, UMP => UDP/UTP,CDP/CTP (module M00052, complete in this genome)
1. UMP <=> UDP. ATP + UMP <=> ADP + UDP (R00158, EC 2.7.4.22). Catalysed by uridylate kinase: pyrH (LTS72_15590).
2. UDP <=> UTP. ATP + UDP <=> ADP + UTP (R00156, EC 2.7.4.6). Catalysed by nucleoside-diphosphate kinase: ndk.
3. UTP => CTP. ATP + UTP + Ammonia <=> ADP + Orthophosphate + CTP (R00571, EC 6.3.4.2). Catalysed by CTP synthase: LTS72_11730. Alternatively: ATP + UTP + L-Glutamine + H2O <=> ADP + Orthophosphate + CTP + L-Glutamate (R00573, EC 6.3.4.2). Catalysed by CTP synthase: LTS72_11730.
4. CTP <=> CDP. ATP + CDP <=> ADP + CTP (R00570, EC 2.7.4.6). Catalysed by nucleoside-diphosphate kinase: ndk.

Adenine ribonucleotide biosynthesis, IMP => ADP,ATP (module M00049, complete in this genome)
1. IMP => N6-(1,2-Dicarboxyethyl)-AMP. GTP + IMP + L-Aspartate <=> GDP + Orthophosphate + N6-(1,2-Dicarboxyethyl)-AMP (R01135, EC 6.3.4.4). Catalysed by adenylosuccinate synthase: LTS72_22545.
2. N6-(1,2-Dicarboxyethyl)-AMP => AMP. N6-(1,2-Dicarboxyethyl)-AMP <=> Fumarate + AMP (R01083, EC 4.3.2.2). Catalysed by adenylosuccinate lyase: purB (LTS72_00590).
3. AMP <=> ADP. ATP + AMP <=> 2 ADP (R00127, EC 2.7.4.3). Catalysed by adenylate kinase: LTS72_20320.
4. ADP <=> ATP. ATP + NDP <=> ADP + Nucleoside triphosphate (R00331, EC 2.7.4.6). Catalysed by nucleoside-diphosphate kinase: ndk.

Further reactions
Adenosine => Inosine. Adenosine + H2O <=> Inosine + Ammonia (R01560, EC 3.5.4.4). Catalysed by purine-nucleoside/S-methyl-5'-thioadenosine phosphorylase / adenosine deaminase: pgeF (LTS72_08685).
Inosine <=> Hypoxanthine. Inosine + Orthophosphate <=> Hypoxanthine + alpha-D-Ribose 1-phosphate (R01863, EC 2.4.2.1). Catalysed by purine-nucleoside phosphorylase: LTS72_19345; purine-nucleoside/S-methyl-5'-thioadenosine phosphorylase / adenosine deaminase: pgeF.
Hypoxanthine => Xanthine. Hypoxanthine + NAD+ + H2O <=> Xanthine + NADH + H+ (R01768, EC 1.17.1.4). Catalysed by xanthine dehydrogenase YagS FAD-binding subunit: LTS72_21805; xanthine dehydrogenase YagT iron-sulfur-binding subunit: LTS72_21810.
Guanosine <=> Guanine. Guanosine + Orthophosphate <=> Guanine + alpha-D-Ribose 1-phosphate (R02147, EC 2.4.2.1). Catalysed by purine-nucleoside phosphorylase: LTS72_19345; purine-nucleoside/S-methyl-5'-thioadenosine phosphorylase / adenosine deaminase: pgeF.
Adenine <=> AMP. AMP + Diphosphate <=> Adenine + 5-Phospho-alpha-D-ribose 1-diphosphate (R00190, EC 2.4.2.7). Catalysed by adenine phosphoribosyltransferase: LTS72_13800.
Deoxyguanosine <=> Guanine. Deoxyguanosine + Orthophosphate <=> Guanine + 2-Deoxy-D-ribose 1-phosphate (R01969, EC 2.4.2.1). Catalysed by purine-nucleoside phosphorylase: LTS72_19345.
dGMP <=> dGDP. ATP + dGMP <=> ADP + dGDP (R02090, EC 2.7.4.8). Catalysed by guanylate kinase: gmk.
Uracil => UMP. UMP + Diphosphate <=> Uracil + 5-Phospho-alpha-D-ribose 1-diphosphate (R00966, EC 2.4.2.9). Catalysed by uracil phosphoribosyltransferase: upp (LTS72_19355); pyrimidine operon attenuation protein / uracil phosphoribosyltransferase: pyrR (LTS72_13465).
CMP <=> CDP. ATP + CMP <=> ADP + CDP (R00512, EC 2.7.4.25). Catalysed by CMP/dCMP kinase: cmk (LTS72_11580).
Cytidine => Uridine. Cytidine + H2O <=> Uridine + Ammonia (R01878, EC 3.5.4.5). Catalysed by cytidine deaminase: LTS72_19490.
dUMP => dUDP. ATP + dUMP <=> ADP + dUDP (R02098, EC 2.7.4.9). Catalysed by dTMP kinase: LTS72_18890.
dCMP <=> dCDP. ATP + dCMP <=> ADP + dCDP (R01665, EC 2.7.4.25). Catalysed by CMP/dCMP kinase: cmk.
Deoxycytidine => Deoxyuridine. Deoxycytidine + H2O <=> Deoxyuridine + Ammonia (R02485, EC 3.5.4.5). Catalysed by cytidine deaminase: LTS72_19490.
dCTP => dUTP. dCTP + H2O <=> dUTP + Ammonia (R02325, EC 3.5.4.13). Catalysed by dCTP deaminase: dcd (LTS72_22945).
Thymidine <=> Thymine. Thymidine + Orthophosphate <=> Thymine + 2-Deoxy-D-ribose 1-phosphate (R01570, EC 2.4.2.4). Catalysed by thymidine phosphorylase: LTS72_19405.
dTTP => dTMP. dTTP + H2O <=> dTMP + Diphosphate (R11323, EC 3.6.1.9, 3.6.1.-). Catalysed by nucleoside triphosphate diphosphatase: LTS72_02935; nucleoside triphosphate pyrophosphatase: LTS72_19125.
Adenosine <=> Adenine. Adenosine + Orthophosphate <=> Adenine + alpha-D-Ribose 1-phosphate (R01561, EC 2.4.2.1). Catalysed by purine-nucleoside phosphorylase: LTS72_19345; purine-nucleoside/S-methyl-5'-thioadenosine phosphorylase / adenosine deaminase: pgeF.
Xanthosine <=> Xanthine. Xanthosine + Orthophosphate <=> Xanthine + alpha-D-Ribose 1-phosphate (R02297, EC 2.4.2.1). Catalysed by purine-nucleoside phosphorylase: LTS72_19345.
ATP => AMP. ATP + H2O <=> AMP + Diphosphate (R00087, EC 3.6.1.9). Catalysed by nucleoside triphosphate diphosphatase: LTS72_02935.
GTP => GMP. GTP + H2O <=> GMP + Diphosphate (R00426, EC 3.6.1.9). Catalysed by nucleoside triphosphate diphosphatase: LTS72_02935.
UTP => UMP. UTP + H2O <=> UMP + Diphosphate (R00662, EC 3.6.1.9, 3.6.1.-). Catalysed by nucleoside triphosphate diphosphatase: LTS72_02935; nucleoside triphosphate pyrophosphatase: LTS72_19125.
CTP => CMP. CTP + H2O <=> CMP + Diphosphate (R00515, EC 3.6.1.9, 3.6.1.-). Catalysed by nucleoside triphosphate diphosphatase: LTS72_02935; nucleoside triphosphate pyrophosphatase: LTS72_19125.
XTP => Xanthosine 5'-phosphate. XTP + H2O <=> Xanthosine 5'-phosphate + Diphosphate (R02720, EC 3.6.1.66). Catalysed by XTP/dITP diphosphohydrolase: rdgB (LTS72_05080).
dIDP <=> dITP. ATP + dIDP <=> ADP + dITP (R03530, EC 2.7.4.6). Catalysed by nucleoside-diphosphate kinase: ndk.
dITP => 2'-Deoxyinosine 5'-phosphate. dITP + H2O <=> 2'-Deoxyinosine 5'-phosphate + Diphosphate (R03531, EC 3.6.1.66). Catalysed by XTP/dITP diphosphohydrolase: rdgB.
Deoxyinosine <=> Hypoxanthine. Deoxyinosine + Orthophosphate <=> Hypoxanthine + 2-Deoxy-D-ribose 1-phosphate (R02748, EC 2.4.2.1). Catalysed by purine-nucleoside phosphorylase: LTS72_19345.
IDP <=> ITP. ATP + IDP <=> ADP + ITP (R00722, EC 2.7.4.6). Catalysed by nucleoside-diphosphate kinase: ndk.
dAMP <=> dADP. ATP + dAMP <=> ADP + dADP (R01547, EC 2.7.4.3). Catalysed by adenylate kinase: LTS72_20320.
Deoxyadenosine <=> Adenine. Deoxyadenosine + Orthophosphate <=> Adenine + 2-Deoxy-D-ribose 1-phosphate (R02557, EC 2.4.2.1). Catalysed by purine-nucleoside phosphorylase: LTS72_19345.

Modules complete in this genome
Adenine ribonucleotide biosynthesis, IMP => ADP,ATP (M00049)
Guanine ribonucleotide biosynthesis, IMP => GDP,GTP (M00050)
Pyrimidine ribonucleotide biosynthesis, UMP => UDP/UTP,CDP/CTP (M00052)
Deoxyribonucleotide biosynthesis, ADP/GDP/CDP/UDP => dATP/dGTP/dCTP/dUTP (M00053)
Pyrimidine deoxyribonucleotide biosynthesis, UDP => dTTP (M00938)
